One subsystem of Stanieria-Cyanosphaera (paromita98/RECONSTRUCTION-OF-GENOME-SCALE-METABOLIC-MODEL), a genome-scale metabolic model of Stanieria cyanosphaera: 21 reactions and 10 genes.

- 2-Phospho-D-glycerate <=> H2O + Phosphoenolpyruvate in the cytosol. 2-phospho-D-glycerate hydro-lyase (phosphoenolpyruvate-forming) (EC 4.2.1.11), encoded by NC_019748_1_716775_718037. KEGG R00658; MetaNetX MNXR97932.
- H+ + ADP + Phosphoenolpyruvate => Pyruvate + ATP in the cytosol. ATP:pyruvate 2-O-phosphotransferase (EC 2.7.1.40), encoded by NC_019748_1_1276876_1275155 or NC_019748_1_433252_431846. KEGG R00200; MetaNetX MNXR103371.
- H2O + Pyruvate + ATP => Phosphate + 3 H+ + AMP + Phosphoenolpyruvate in the cytosol. ATP:pyruvate,water phosphotransferase (EC 2.7.9.2), encoded by NC_019748_1_1254755_1252536 or NC_019748_1_997529_999958 or NC_019765_1_168633_171056. KEGG R00199; MetaNetX MNXR103140.
- H+ + Phosphoenolpyruvate + GDP => Pyruvate + GTP in the cytosol. GTP:pyruvate 2-O-phosphotransferase (EC 2.7.1.40), encoded by NC_019748_1_1276876_1275155 or NC_019748_1_433252_431846. KEGG R00430; MetaNetX MNXR100460.
- H+ + Phosphoenolpyruvate + CDP => Pyruvate + CTP in the cytosol. CTP:pyruvate 2-O-phosphotransferase (EC 2.7.1.40), encoded by NC_019748_1_1276876_1275155 or NC_019748_1_433252_431846. KEGG R00572; MetaNetX MNXR103373.
- H+ + UDP + Phosphoenolpyruvate => Pyruvate + UTP in the cytosol. UTP:pyruvate 2-O-phosphotransferase (EC 2.7.1.40), encoded by NC_019748_1_1276876_1275155 or NC_019748_1_433252_431846. KEGG R00659; MetaNetX MNXR103372.
- H+ + Phosphoenolpyruvate + IDP => Pyruvate + ITP in the cytosol. ITP:pyruvate 2-O-phosphotransferase (EC 2.7.1.40), encoded by NC_019748_1_1276876_1275155 or NC_019748_1_433252_431846. KEGG R00724; MetaNetX MNXR103374.
- H+ + Phosphoenolpyruvate + dADP => Pyruvate + dATP in the cytosol. dATP:pyruvate 2-O-phosphotransferase (EC 2.7.1.40), encoded by NC_019748_1_1276876_1275155 or NC_019748_1_433252_431846. KEGG R01138; MetaNetX MNXR97145.
- H+ + Phosphoenolpyruvate + dGDP => Pyruvate + dGTP in the cytosol. dGTP:pyruvate 2-O-phosphotransferase (EC 2.7.1.40), encoded by NC_019748_1_1276876_1275155 or NC_019748_1_433252_431846. KEGG R01858; MetaNetX MNXR95613.
- H+ + Phosphoenolpyruvate + NDP => Pyruvate + NTP in the cytosol. NTP:pyruvate O2-phosphotransferase (EC 2.7.1.40), encoded by NC_019748_1_1276876_1275155 or NC_019748_1_433252_431846. KEGG R02320; MetaNetX MNXR107441.
- D-glucose-6-phosphate <=> D-fructose-6-phosphate in the cytosol. D-glucose-6-phosphate aldose-ketose-isomerase (EC 5.3.1.9), encoded by NC_019748_1_2183164_2184684. KEGG R00771; MetaNetX MNXR106678.
- beta-D-Glucose 6-phosphate <=> D-fructose-6-phosphate in the cytosol. beta-D-Glucose 6-phosphate ketol-isomerase (EC 5.3.1.9), encoded by NC_019748_1_2183164_2184684.
- D-fructose-1,6-bisphosphate <=> Glycerone-phosphate + Glyceraldehyde3-phosphate in the cytosol. D-fructose-1,6-bisphosphate D-glyceraldehyde-3-phosphate-lyase (glycerone-phosphate-forming) (EC 4.1.2.13, 4.1.2.7), encoded by NC_019748_1_4813923_4814960. KEGG R01068; MetaNetX MNXR99459.
- Glyceraldehyde3-phosphate <=> Glycerone-phosphate in the cytosol. D-glyceraldehyde-3-phosphate aldose-ketose-isomerase (EC 5.3.1.1), encoded by NC_019748_1_310152_310874. KEGG R01015; MetaNetX MNXR104918.
- Sedoheptulose 1,7-bisphosphate <=> Glycerone-phosphate + D-Erythrose4-phosphate in the cytosol. Sedoheptulose 1,7-bisphosphate D-glyceraldehyde-3-phosphate-lyase (EC 4.1.2.13, 4.1.2.7), encoded by NC_019748_1_4813923_4814960. KEGG R01829; MetaNetX MNXR99461.
- D-fructose-1-phosphate <=> Glycerone-phosphate + D-Glyceraldehyde in the cytosol. D-Fructose 1-phosphate D-glyceraldehyde-3-phosphate-lyase (EC 4.1.2.13, 4.1.2.7), encoded by NC_019748_1_4813923_4814960. KEGG R02568; MetaNetX MNXR99460.
- 1,6-di-O-phosphonato-beta-D-fructofuranose <=> Glycerone-phosphate + Glyceraldehyde3-phosphate in the cytosol. beta-D-fructose-1,6-bisphosphate D-glyceraldehyde-3-phosphate-lyase (glycerone-phosphate-forming) (EC 4.1.2.13, 4.1.2.7), encoded by NC_019748_1_4813923_4814960.
- 2-Phospho-D-glycerate <=> 3-Phosphoglycerate in the cytosol. 2-Phospho-D-glycerate 2,3-phosphomutase (EC 5.4.2.12), encoded by NC_019748_1_3184955_3186481. KEGG R01518; MetaNetX MNXR102547.
- D-glucose-6-phosphate <=> beta-D-Glucose 6-phosphate in the cytosol. alpha-D-Glucose 6-phosphate ketol-isomerase (EC 5.3.1.9), encoded by NC_019748_1_2183164_2184684.
- 3-Phospho-D-erythronate <=> H2O + Phosphoenol-4-deoxy-3-tetrulosonate in the cytosol. 3-Phospho-D-erythronate hydro-lyase (EC 4.2.1.11), encoded by NC_019748_1_716775_718037. KEGG R04206; MetaNetX MNXR108733.
- 6-O-phosphonato-alpha-D-glucopyranose <=> 6-O-phosphonato-beta-D-fructofuranose in the cytosol. alpha-D-Glucose 6-phosphate ketol-isomerase (EC 5.3.1.9), encoded by NC_019748_1_2183164_2184684.

Genes: NC_019748_1_1254755_1252536, NC_019748_1_997529_999958, NC_019765_1_168633_171056, NC_019748_1_1276876_1275155, NC_019748_1_433252_431846, NC_019748_1_716775_718037, NC_019748_1_2183164_2184684, NC_019748_1_310152_310874, NC_019748_1_4813923_4814960, NC_019748_1_3184955_3186481

Subsystem: glycolysis V (Pyrococcus)